# Microbial metabolism in diverse environments - Xanthomonas fragariae (part 1 of 2)
KEGG pathway xfr01120
Organism: Xanthomonas fragariae (Prokaryotes > Bacteria > other Gammaproteobacteria > Xanthomonas)
Derived from the reference map by orthology, which does not show that the pathway is active here.
Class: Pathway map

Pentose phosphate pathway (Pentose phosphate cycle) (module M00004, complete in this genome):
Step 1: beta-D-Glucose 6-phosphate <=> D-Glucono-1,5-lactone 6-phosphate. beta-D-Glucose 6-phosphate + NADP+ <=> D-Glucono-1,5-lactone 6-phosphate + NADPH + H+ (R02736, EC 1.1.1.363, 1.1.1.49). Catalysed by glucose-6-phosphate 1-dehydrogenase: BER92_01775, BER92_11585. Alternatively: beta-D-Glucose 6-phosphate + NAD+ <=> D-Glucono-1,5-lactone 6-phosphate + NADH + H+ (R10907, EC 1.1.1.363). Catalysed by glucose-6-phosphate 1-dehydrogenase: BER92_01775, BER92_11585.
Step 2: D-Glucono-1,5-lactone 6-phosphate <=> 6-Phospho-D-gluconate. D-Glucono-1,5-lactone 6-phosphate + H2O <=> 6-Phospho-D-gluconate (R02035, EC 3.1.1.31). Catalysed by 6-phosphogluconolactonase: BER92_11595.
Step 3: 6-Phospho-D-gluconate <=> D-Ribulose 5-phosphate. 6-Phospho-D-gluconate + NADP+ <=> D-Ribulose 5-phosphate + CO2 + NADPH + H+ (R01528, EC 1.1.1.44). Catalysed by 6-phosphogluconate dehydrogenase: BER92_02870. Alternatively: 6-Phospho-D-gluconate + NAD+ <=> D-Ribulose 5-phosphate + CO2 + NADH + H+ (R10221, EC 1.1.1.343). Catalysed by 6-phosphogluconate dehydrogenase: BER92_02870.
Step 4: D-Ribulose 5-phosphate <=> D-Xylulose 5-phosphate (R01529, EC 5.1.3.1). Catalysed by ribulose-phosphate 3-epimerase: BER92_18055.
Step 5: From the product of step 3: D-Ribulose 5-phosphate <=> D-Ribose 5-phosphate. D-Ribose 5-phosphate <=> D-Ribulose 5-phosphate (R01056, EC 5.3.1.6). Catalysed by ribose 5-phosphate isomerase A: BER92_03505.
Step 6: D-Ribose 5-phosphate + D-Xylulose 5-phosphate <=> Sedoheptulose 7-phosphate + D-Glyceraldehyde 3-phosphate. Sedoheptulose 7-phosphate + D-Glyceraldehyde 3-phosphate <=> D-Ribose 5-phosphate + D-Xylulose 5-phosphate (R01641, EC 2.2.1.1). Catalysed by transketolase: BER92_16960.
Step 7: Sedoheptulose 7-phosphate + D-Glyceraldehyde 3-phosphate <=> D-Erythrose 4-phosphate + D-Fructose 6-phosphate (R08575, EC 2.2.1.2). Catalysed by transaldolase: BER92_04865.
Step 8: D-Erythrose 4-phosphate + D-Xylulose 5-phosphate <=> D-Fructose 6-phosphate + D-Glyceraldehyde 3-phosphate. D-Fructose 6-phosphate + D-Glyceraldehyde 3-phosphate <=> D-Erythrose 4-phosphate + D-Xylulose 5-phosphate (R01067, EC 2.2.1.1). Catalysed by transketolase: BER92_16960.
Step 9: D-Fructose 6-phosphate <=> alpha-D-Glucose 6-phosphate. alpha-D-Glucose 6-phosphate <=> D-Fructose 6-phosphate (R13199, EC 5.3.1.9). Catalysed by glucose-6-phosphate isomerase: BER92_10820.
Step 10: alpha-D-Glucose 6-phosphate <=> beta-D-Glucose 6-phosphate (R02739, EC 5.1.3.15, 5.3.1.9). Catalysed by glucose-6-phosphate 1-epimerase: BER92_19070; glucose-6-phosphate isomerase: BER92_10820.

Methylcitrate cycle (module M00982, complete in this genome):
Step 1: Oxaloacetate + Propanoyl-CoA <=> 2-Methylcitrate. 2-Methylcitrate + CoA <=> Propanoyl-CoA + Oxaloacetate + H2O (R00931, EC 2.3.3.5). Catalysed by 2-methylcitrate synthase: BER92_13935.
Step 2: 2-Methylcitrate <=> 2-Methyl-trans-aconitate. 2-Methylcitrate <=> 2-Methyl-trans-aconitate + H2O (R11263, EC 4.2.1.117). Catalysed by 2-methylcitrate dehydratase (2-methyl-trans-aconitate forming): BER92_13930.
Step 3: 2-Methyl-trans-aconitate <=> (Z)-But-2-ene-1,2,3-tricarboxylate (R11264, EC 5.3.3.-). Catalysed by 2-methylaconitate isomerase: BER92_13925.
Step 4: (Z)-But-2-ene-1,2,3-tricarboxylate <=> (2S,3R)-3-Hydroxybutane-1,2,3-tricarboxylate. (2S,3R)-3-Hydroxybutane-1,2,3-tricarboxylate <=> (Z)-But-2-ene-1,2,3-tricarboxylate + H2O (R04425, EC 4.2.1.99). Catalysed by aconitate hydratase 2 / 2-methylisocitrate dehydratase: BER92_09450; aconitate hydratase A / 2-methylisocitrate dehydratase: BER92_09435.
Step 5: (2S,3R)-3-Hydroxybutane-1,2,3-tricarboxylate <=> Succinate. (2S,3R)-3-Hydroxybutane-1,2,3-tricarboxylate <=> Pyruvate + Succinate (R00409, EC 4.1.3.30). Catalysed by methylisocitrate lyase: BER92_13940.
Step 6: Succinate <=> Fumarate. Quinone + Succinate <=> Hydroquinone + Fumarate (R02164, EC 1.3.5.1). Catalysed by succinate dehydrogenase flavoprotein subunit: BER92_11560; succinate dehydrogenase iron-sulfur subunit: BER92_11550; succinate dehydrogenase cytochrome b subunit: BER92_11570; succinate dehydrogenase membrane anchor subunit: BER92_11565.
Step 7: Fumarate <=> (S)-Malate. (S)-Malate <=> Fumarate + H2O (R01082, EC 4.2.1.2). Catalysed by fumarate hydratase, class I: BER92_06630; fumarate hydratase, class II: aspA (BER92_08065).
Step 8: (S)-Malate <=> Oxaloacetate. (S)-Malate + NAD+ <=> Oxaloacetate + NADH + H+ (R00342, EC 1.1.1.37). Catalysed by malate dehydrogenase: BER92_02190.

Entner-Doudoroff pathway, glucose-6P => glyceraldehyde-3P + pyruvate (module M00008, complete in this genome):
Step 1: beta-D-Glucose 6-phosphate <=> D-Glucono-1,5-lactone 6-phosphate. Reaction R02736 (BER92_01775, BER92_11585), as in step 1 of module M00004.
Step 2: D-Glucono-1,5-lactone 6-phosphate <=> 6-Phospho-D-gluconate. Reaction R02035 (BER92_11595), as in step 2 of module M00004.
Step 3: 6-Phospho-D-gluconate <=> 2-Dehydro-3-deoxy-6-phospho-D-gluconate. 6-Phospho-D-gluconate <=> 2-Dehydro-3-deoxy-6-phospho-D-gluconate + H2O (R02036, EC 4.2.1.12). Catalysed by phosphogluconate dehydratase: BER92_11600.
Step 4: 2-Dehydro-3-deoxy-6-phospho-D-gluconate <=> D-Glyceraldehyde 3-phosphate + Pyruvate (R05605, EC 4.1.2.14). Catalysed by 2-dehydro-3-deoxyphosphogluconate aldolase / (4S)-4-hydroxy-2-oxoglutarate aldolase: BER92_11605.

Assimilatory sulfate reduction, sulfate => H2S (module M00176, complete in this genome):
Step 1: Sulfate <=> Adenylyl sulfate. ATP + Sulfate <=> Diphosphate + Adenylyl sulfate (R00529, EC 2.7.7.4). Catalysed by bifunctional enzyme CysN/CysC: BER92_16710; sulfate adenylyltransferase subunit 2: BER92_16715.
Step 2: Adenylyl sulfate <=> 3'-Phosphoadenylyl sulfate. ATP + Adenylyl sulfate <=> ADP + 3'-Phosphoadenylyl sulfate (R00509, EC 2.7.1.25). Catalysed by bifunctional enzyme CysN/CysC: BER92_16710.
Step 3: 3'-Phosphoadenylyl sulfate <=> Sulfite. Thioredoxin + 3'-Phosphoadenylyl sulfate <=> Thioredoxin disulfide + Sulfite + Adenosine 3',5'-bisphosphate (R02021, EC 1.8.4.8). Catalysed by phosphoadenosine phosphosulfate reductase: BER92_16730.
Step 4: Sulfite <=> Hydrogen sulfide. Hydrogen sulfide + 3 NADP+ + 3 H2O <=> Sulfite + 3 NADPH + 3 H+ (R00858, EC 1.8.1.2). Catalysed by sulfite reductase (NADPH) flavoprotein alpha-component: BER92_16720, BER92_18540; sulfite reductase (NADPH) hemoprotein beta-component: BER92_16725.

Reductive pentose phosphate cycle (Calvin cycle) (module M00165, partly present):
Step 1: CO2 + D-Ribulose 1,5-bisphosphate <=> 3-Phospho-D-glycerate. Reaction R00024. No gene is listed for this step.
Step 2: 3-Phospho-D-glycerate <=> 3-Phospho-D-glyceroyl phosphate. ATP + 3-Phospho-D-glycerate <=> ADP + 3-Phospho-D-glyceroyl phosphate (R01512, EC 2.7.2.3). Catalysed by phosphoglycerate kinase: BER92_16795.
Step 3: 3-Phospho-D-glyceroyl phosphate <=> D-Glyceraldehyde 3-phosphate. D-Glyceraldehyde 3-phosphate + Orthophosphate + NAD+ <=> 3-Phospho-D-glyceroyl phosphate + NADH + H+ (R01061, EC 1.2.1.12). Catalysed by glyceraldehyde 3-phosphate dehydrogenase (phosphorylating): BER92_16890.
Step 4: D-Glyceraldehyde 3-phosphate <=> Glycerone phosphate (R01015, EC 5.3.1.1). Catalysed by triosephosphate isomerase (TIM): BER92_07225.
Step 5: D-Glyceraldehyde 3-phosphate + Glycerone phosphate <=> D-Fructose 1,6-bisphosphate. D-Fructose 1,6-bisphosphate <=> Glycerone phosphate + D-Glyceraldehyde 3-phosphate (R01068, EC 4.1.2.13). Catalysed by fructose-bisphosphate aldolase, class I: BER92_16780.
Step 6: D-Fructose 1,6-bisphosphate <=> D-Fructose 6-phosphate. D-Fructose 1,6-bisphosphate + H2O <=> D-Fructose 6-phosphate + Orthophosphate (R00762, EC 3.1.3.11). Catalysed by fructose-1,6-bisphosphatase I: BER92_01980.
Step 7: D-Fructose 6-phosphate + D-Glyceraldehyde 3-phosphate <=> D-Erythrose 4-phosphate + D-Xylulose 5-phosphate. Reaction R01067 (BER92_16960), as in step 8 of module M00004.
Step 8: D-Erythrose 4-phosphate + Glycerone phosphate <=> Sedoheptulose 1,7-bisphosphate. Sedoheptulose 1,7-bisphosphate <=> Glycerone phosphate + D-Erythrose 4-phosphate (R01829, EC 4.1.2.13). Catalysed by fructose-bisphosphate aldolase, class I: BER92_16780.
Step 9: From the product of step 7: D-Erythrose 4-phosphate + D-Fructose 6-phosphate <=> Sedoheptulose 7-phosphate + D-Glyceraldehyde 3-phosphate. Reaction R08575 (BER92_04865), as in step 7 of module M00004.
Step 10: From the product of step 8: Sedoheptulose 1,7-bisphosphate <=> Sedoheptulose 7-phosphate. Reaction R01845. No gene is listed for this step.
Step 11: Sedoheptulose 7-phosphate + D-Glyceraldehyde 3-phosphate <=> D-Ribose 5-phosphate + D-Xylulose 5-phosphate. Reaction R01641 (BER92_16960), as in step 6 of module M00004.
Step 12: D-Ribose 5-phosphate <=> D-Ribulose 5-phosphate. Reaction R01056 (BER92_03505), as in step 5 of module M00004.
Step 13: From the product of step 11: D-Xylulose 5-phosphate <=> D-Ribulose 5-phosphate. Reaction R01529 (BER92_18055), as in step 4 of module M00004.
Step 14: D-Ribulose 5-phosphate <=> D-Ribulose 1,5-bisphosphate. Reaction R01523. No gene is listed for this step.

Reductive citrate cycle (Arnon-Buchanan cycle) (module M00173, partly present):
Step 1: Acetyl-CoA <=> Pyruvate. Reaction R01196 or R10866. No gene is listed for this step.
Step 2: Pyruvate <=> Phosphoenolpyruvate. ATP + Pyruvate + H2O <=> AMP + Phosphoenolpyruvate + Orthophosphate (R00199, EC 2.7.9.2). Catalysed by pyruvate, water dikinase: BER92_11720.
Step 3: Phosphoenolpyruvate <=> Oxaloacetate. Orthophosphate + Oxaloacetate <=> H2O + Phosphoenolpyruvate + CO2 (R00345, EC 4.1.1.31). Catalysed by phosphoenolpyruvate carboxylase: BER92_04560.
Step 4: Oxaloacetate <=> (S)-Malate. Reaction R00342 (BER92_02190), as in step 8 of module M00982.
Step 5: (S)-Malate <=> Fumarate. Reaction R01082 (BER92_06630, aspA), as in step 7 of module M00982.
Step 6: Fumarate <=> Succinate. Reaction R02164 (BER92_11560, BER92_11550, BER92_11570, BER92_11565), as in step 6 of module M00982.
Step 7: Succinate <=> Succinyl-CoA. ATP + Succinate + CoA <=> ADP + Orthophosphate + Succinyl-CoA (R00405, EC 6.2.1.5). Catalysed by succinyl-CoA synthetase alpha subunit: BER92_03940; succinyl-CoA synthetase beta subunit: BER92_03935.
Step 8: Succinyl-CoA <=> 2-Oxoglutarate. Reaction R01197. No gene is listed for this step.
Step 9: 2-Oxoglutarate <=> Isocitrate. Isocitrate + NADP+ <=> 2-Oxoglutarate + CO2 + NADPH + H+ (R00267, EC 1.1.1.42). Catalysed by isocitrate dehydrogenase: BER92_00255.
Step 10: Isocitrate <=> cis-Aconitate. Isocitrate <=> cis-Aconitate + H2O (R01900, EC 4.2.1.3). Catalysed by aconitate hydratase 2 / 2-methylisocitrate dehydratase: BER92_09450; aconitate hydratase A / 2-methylisocitrate dehydratase: BER92_09435.
Step 11: cis-Aconitate <=> Citrate. Citrate <=> cis-Aconitate + H2O (R01325, EC 4.2.1.3). Catalysed by aconitate hydratase 2 / 2-methylisocitrate dehydratase: BER92_09450; aconitate hydratase A / 2-methylisocitrate dehydratase: BER92_09435.
Step 12: Citrate <=> (3S)-Citryl-CoA. Reaction R01322. No gene is listed for this step.
Step 13: (3S)-Citryl-CoA <=> Oxaloacetate + Acetyl-CoA. Reaction R00354. No gene is listed for this step.

Further reactions:
Acetyl-CoA <=> Malonyl-CoA. ATP + Acetyl-CoA + HCO3- <=> ADP + Orthophosphate + Malonyl-CoA (R00742, EC 6.4.1.2). Catalysed by acetyl-CoA carboxylase, biotin carboxylase subunit: BER92_16270; acetyl-CoA carboxylase carboxyl transferase subunit alpha: BER92_06355; acetyl-CoA carboxylase carboxyl transferase subunit beta: BER92_07185; acetyl-CoA carboxylase biotin carboxyl carrier protein: BER92_16260.
3-Hydroxypropionyl-CoA <=> Propenoyl-CoA. 3-Hydroxypropionyl-CoA <=> Propenoyl-CoA + H2O (R03045, EC 4.2.1.17). Catalysed by 3-hydroxyacyl-CoA dehydrogenase / enoyl-CoA hydratase / 3-hydroxybutyryl-CoA epimerase: BER92_06790.
Crotonoyl-CoA <=> (S)-3-Hydroxybutanoyl-CoA. (S)-3-Hydroxybutanoyl-CoA <=> Crotonoyl-CoA + H2O (R03026, EC 4.2.1.17). Catalysed by 3-hydroxyacyl-CoA dehydrogenase / enoyl-CoA hydratase / 3-hydroxybutyryl-CoA epimerase: BER92_06790.
(S)-3-Hydroxybutanoyl-CoA <=> Acetoacetyl-CoA. (S)-3-Hydroxybutanoyl-CoA + NAD+ <=> Acetoacetyl-CoA + NADH + H+ (R01975, EC 1.1.1.35). Catalysed by 3-hydroxyacyl-CoA dehydrogenase / enoyl-CoA hydratase / 3-hydroxybutyryl-CoA epimerase: BER92_06790; 3-hydroxyacyl-CoA dehydrogenase: BER92_10105.
Acetoacetyl-CoA <=> Acetyl-CoA. 2 Acetyl-CoA <=> CoA + Acetoacetyl-CoA (R00238, EC 2.3.1.16, 2.3.1.9). Catalysed by acetyl-CoA C-acetyltransferase: BER92_02050, BER92_07085; acetyl-CoA acyltransferase: BER92_10110.
2-Hydroxy-2,4-pentadienoate <=> 4-Hydroxy-2-oxopentanoate. 2-Hydroxy-2,4-pentadienoate + H2O <=> 4-Hydroxy-2-oxopentanoate (R02601, EC 4.2.1.80). Catalysed by 2-keto-4-pentenoate hydratase: BER92_18785.
Acetoacetyl-CoA <=> (R)-3-Hydroxybutanoyl-CoA. (R)-3-Hydroxybutanoyl-CoA + NADP+ <=> Acetoacetyl-CoA + NADPH + H+ (R01977, EC 1.1.1.36). Catalysed by acetoacetyl-CoA reductase: BER92_03160, BER92_12090.
Oxaloacetate + Acetyl-CoA <=> Citrate. Citrate + CoA <=> Acetyl-CoA + H2O + Oxaloacetate (R00351, EC 2.3.3.1, 2.3.3.5). Catalysed by citrate synthase: BER92_03620; 2-methylcitrate synthase: BER92_13935.
Isocitrate <=> Oxalosuccinate. Isocitrate + NADP+ <=> Oxalosuccinate + NADPH + H+ (R01899, EC 1.1.1.42). Catalysed by isocitrate dehydrogenase: BER92_00255.
Oxalosuccinate <=> 2-Oxoglutarate. Oxalosuccinate <=> 2-Oxoglutarate + CO2 (R00268, EC 1.1.1.42). Catalysed by isocitrate dehydrogenase: BER92_00255.
2-Oxoglutarate <=> L-Glutamate. L-Glutamate + NADP+ + H2O <=> 2-Oxoglutarate + Ammonia + NADPH + H+ (R00248, EC 1.4.1.13). Catalysed by glutamate synthase (NADPH) large chain: BER92_18910; glutamate synthase (NADPH) small chain: BER92_18905.
5-Oxopentanoate <=> Glutarate. 5-Oxopentanoate + NAD+ + H2O <=> Glutarate + NADH + H+ (R02401, EC 1.2.1.20). Catalysed by succinate-semialdehyde dehydrogenase / glutarate-semialdehyde dehydrogenase: BER92_07560.
L-2-Aminoadipate 6-semialdehyde <=> L-2-Aminoadipate (R13037). Catalysed by L-aminoadipate-semialdehyde dehydrogenase: BER92_10675.
2-Oxoadipate <=> (R)-2-Hydroxyglutarate. 2-Oxoadipate + Oxygen <=> (R)-2-Hydroxyglutarate + CO2 (R13011, EC 1.13.11.93). Catalysed by 2-oxoadipate dioxygenase/decarboxylase: BER92_00315.
Glycine <=> L-Serine. 5,10-Methylenetetrahydrofolate + Glycine + H2O <=> Tetrahydrofolate + L-Serine (R00945, EC 2.1.2.1). Catalysed by glycine hydroxymethyltransferase: glyA (BER92_04480).
Hydroxypyruvate <=> D-Glycerate. D-Glycerate + NAD+ <=> Hydroxypyruvate + NADH + H+ (R01388, EC 1.1.1.81). Catalysed by glyoxylate/hydroxypyruvate/2-ketogluconate reductase: BER92_08585.
D-Glycerate <=> 2-Phospho-D-glycerate. D-Glycerate + ATP <=> 2-Phospho-D-glycerate + ADP (R08572, EC 2.7.1.165). Catalysed by glycerate 2-kinase: BER92_19270.
2-Phospho-D-glycerate <=> Phosphoenolpyruvate. 2-Phospho-D-glycerate <=> Phosphoenolpyruvate + H2O (R00658, EC 4.2.1.11). Catalysed by enolase 1/2/3: BER92_08745.
trans-Cinnamate <=> cis-3-(3-Carboxyethenyl)-3,5-cyclohexadiene-1,2-diol. trans-Cinnamate + Oxygen + NADH + H+ <=> cis-3-(3-Carboxyethenyl)-3,5-cyclohexadiene-1,2-diol + NAD+ (R06783, EC 1.14.12.19). Catalysed by 3-phenylpropionate/trans-cinnamate dioxygenase ferredoxin component: BER92_13520.
5-Carboxy-2-pentenoyl-CoA <=> (3S)-3-Hydroxyadipyl-CoA. 5-Carboxy-2-pentenoyl-CoA + H2O <=> (3S)-3-Hydroxyadipyl-CoA (R06942, EC 4.2.1.17). Catalysed by 3-hydroxyacyl-CoA dehydrogenase / enoyl-CoA hydratase / 3-hydroxybutyryl-CoA epimerase: BER92_06790.
(3S)-3-Hydroxyadipyl-CoA <=> 3-Oxoadipyl-CoA. (3S)-3-Hydroxyadipyl-CoA + NAD+ <=> 3-Oxoadipyl-CoA + NADH + H+ (R06941, EC 1.1.1.35). Catalysed by 3-hydroxyacyl-CoA dehydrogenase / enoyl-CoA hydratase / 3-hydroxybutyryl-CoA epimerase: BER92_06790.
3-Oxoadipyl-CoA <=> Succinyl-CoA. Succinyl-CoA + Acetyl-CoA <=> CoA + 3-Oxoadipyl-CoA (R00829, EC 2.3.1.16). Catalysed by acetyl-CoA acyltransferase: BER92_10110.
Acetate <=> Acetyl-CoA. ATP + Acetate + CoA <=> AMP + Diphosphate + Acetyl-CoA (R00235, EC 6.2.1.1). Catalysed by acetyl-CoA synthetase: BER92_01150.
10-Formyltetrahydrofolate <=> 5,10-Methenyltetrahydrofolate. 5,10-Methenyltetrahydrofolate + H2O <=> 10-Formyltetrahydrofolate + H+ (R01655, EC 3.5.4.9). Catalysed by methylenetetrahydrofolate dehydrogenase (NADP+) / methenyltetrahydrofolate cyclohydrolase: BER92_09080.
5,10-Methenyltetrahydrofolate <=> 5,10-Methylenetetrahydrofolate. 5,10-Methylenetetrahydrofolate + NADP+ <=> 5,10-Methenyltetrahydrofolate + NADPH (R01220, EC 1.5.1.5). Catalysed by methylenetetrahydrofolate dehydrogenase (NADP+) / methenyltetrahydrofolate cyclohydrolase: BER92_09080.
5,10-Methylenetetrahydrofolate <=> 5-Methyltetrahydrofolate. 5-Methyltetrahydrofolate + NAD+ <=> 5,10-Methylenetetrahydrofolate + NADH + H+ (R07168, EC 1.5.1.54). Catalysed by methylenetetrahydrofolate reductase (NADH): BER92_03840.
(2R)-3-Sulfolactate <=> 3-Sulfopyruvate. (2R)-3-Sulfolactate + NAD+ <=> 3-Sulfopyruvate + NADH + H+ (R07136, EC 1.1.1.37). Catalysed by malate dehydrogenase: BER92_02190.
D-Galactonate <=> 2-Dehydro-3-deoxy-D-galactonate. D-Galactonate <=> 2-Dehydro-3-deoxy-D-galactonate + H2O (R03033, EC 4.2.1.6). Catalysed by galactonate dehydratase: BER92_10935.
L-Aspartate <=> 4-Phospho-L-aspartate. ATP + L-Aspartate <=> ADP + 4-Phospho-L-aspartate (R00480, EC 2.7.2.4). Catalysed by bifunctional aspartokinase / homoserine dehydrogenase 1: BER92_10610; bifunctional diaminopimelate decarboxylase / aspartate kinase: BER92_13390.
4-Phospho-L-aspartate <=> L-Aspartate 4-semialdehyde. L-Aspartate 4-semialdehyde + Orthophosphate + NADP+ <=> 4-Phospho-L-aspartate + NADPH + H+ (R02291, EC 1.2.1.11). Catalysed by aspartate-semialdehyde dehydrogenase: BER92_08590.
3-Oxopropanoate <=> Acetyl-CoA. 3-Oxopropanoate + CoA + NAD+ <=> Acetyl-CoA + CO2 + NADH + H+ (R00705, EC 1.2.1.18, 1.2.1.27). Catalysed by malonate-semialdehyde dehydrogenase (acetylating) / methylmalonate-semialdehyde dehydrogenase: BER92_06760.
3-Oxopropanoate <=> Acetyl-CoA. 3-Oxopropanoate + CoA + NADP+ <=> Acetyl-CoA + CO2 + NADPH + H+ (R00706, EC 1.2.1.18). Catalysed by malonate-semialdehyde dehydrogenase (acetylating) / methylmalonate-semialdehyde dehydrogenase: BER92_06760.
D-Fructose 6-phosphate <=> D-Fructose 1,6-bisphosphate. ATP + D-Fructose 6-phosphate <=> ADP + D-Fructose 1,6-bisphosphate (R00756, EC 2.7.1.11). Catalysed by ATP-dependent phosphofructokinase / diphosphate-dependent phosphofructokinase: BER92_03420.
(S)-Malate <=> Pyruvate + CO2. (S)-Malate + NADP+ <=> Pyruvate + CO2 + NADPH + H+ (R00216, EC 1.1.1.40). Catalysed by malate dehydrogenase (oxaloacetate-decarboxylating)(NADP+): BER92_03240.
3-(Methylthio)propanoyl-CoA <=> 3-(Methylthio)acryloyl-CoA. 3-(Methylthio)propanoyl-CoA + Acceptor <=> 3-(Methylthio)acryloyl-CoA + Reduced acceptor (R11130, EC 1.3.99.41). Catalysed by 3-(methylsulfanyl)propanoyl-CoA dehydrogenase: BER92_06120.
Glycolate <=> Glyoxylate. Glycolate + NADP+ <=> Glyoxylate + NADPH + H+ (R00465, EC 1.1.1.79). Catalysed by glyoxylate/hydroxypyruvate/2-ketogluconate reductase: BER92_08585.
Succinate <=> Succinyl-CoA. Succinyl-CoA + Acetate <=> Acetyl-CoA + Succinate (R10343, EC 2.8.3.18). Catalysed by succinyl-CoA:acetate CoA-transferase: BER92_17475.
Fumarate + Acetoacetate <=> 4-Fumarylacetoacetate. Acetoacetate + Fumarate <=> 4-Fumarylacetoacetate + H2O (R01364, EC 3.7.1.2). Catalysed by fumarylacetoacetate (FAA) hydrolase: BER92_15735.
Pyruvate <=> Phosphoenolpyruvate. ATP + Pyruvate <=> ADP + Phosphoenolpyruvate (R00200, EC 2.7.1.40). Catalysed by pyruvate kinase: BER92_16785.
Pyruvate <=> Acetyl-CoA. Pyruvate + CoA + NAD+ <=> Acetyl-CoA + CO2 + NADH + H+ (R00209, EC 1.2.1.104). Catalysed by pyruvate dehydrogenase E1 component: BER92_17345; dihydrolipoyl dehydrogenase: BER92_08035, BER92_15940.
Pyruvate + Succinate semialdehyde <=> 2,4-Dihydroxyhept-2-enedioate. Succinate semialdehyde + Pyruvate <=> 2,4-Dihydroxyhept-2-enedioate (R01647, EC 4.1.2.52). Catalysed by 4-hydroxy-2-oxoheptanedioate aldolase: BER92_15115.
Succinate semialdehyde <=> Succinate. Succinate semialdehyde + NAD+ + H2O <=> Succinate + NADH + H+ (R00713, EC 1.2.1.16). Catalysed by succinate-semialdehyde dehydrogenase / glutarate-semialdehyde dehydrogenase: BER92_07560.
Succinate semialdehyde <=> Succinate. Succinate semialdehyde + NADP+ + H2O <=> Succinate + NADPH + H+ (R00714, EC 1.2.1.16, 1.2.1.79). Catalysed by succinate-semialdehyde dehydrogenase / glutarate-semialdehyde dehydrogenase: BER92_07560.
L-Glutamate <=> L-Glutamine. 2 L-Glutamate + NADP+ <=> L-Glutamine + 2-Oxoglutarate + NADPH + H+ (R00114, EC 1.4.1.13). Catalysed by glutamate synthase (NADPH) large chain: BER92_18910; glutamate synthase (NADPH) small chain: BER92_18905.
L-Glutamate <=> 2-Oxoglutarate. L-Glutamate + NAD+ + H2O <=> 2-Oxoglutarate + Ammonia + NADH + H+ (R00243, EC 1.4.1.2). Catalysed by glutamate dehydrogenase: BER92_07590.
